One subsystem of 1078087.0 (lanl/friendlyNets), a genome-scale metabolic model of Parabacteroides sp. HGS0025: 3 reactions and 3 genes.
The model file names no subsystems; reactions are grouped by the subsystem or pathway that their identifiers have in BiGG, VMH, KEGG or MetaCyc, so a group may be only a fragment of its pathway.

reaction | equation | compartment | EC | gene rule | PMID
Sedoheptulose 1,7-bisphosphate D-glyceraldehyde-3-phosphate-lyase | Sedoheptulose 1,7-bisphosphate <=> D-Erythrose4-phosphate + Glycerone-phosphate | cytosol | 4.1.2.-, 4.1.2.13 | KKB52704.1 or KKB52901.1 | -
D-Fructose 6-phosphate:D-glyceraldehyde-3-phosphate glycolaldehyde transferase | D-fructose-6-phosphate + Glyceraldehyde3-phosphate <=> D-Xylulose5-phosphate + D-Erythrose4-phosphate | cytosol | 2.2.1.1 | KKB49744.1 | -
D-fructose-6-phosphate D-erythrose-4-phosphate-lyase (adding phosphate, acetyl-phosphate-forming) | 6-O-phosphonato-beta-D-fructofuranose + Phosphate => H2O + Acetylphosphate + D-Erythrose4-phosphate | cytosol | 4.1.2.22 | - | -

Genes: KKB52704.1, KKB52901.1, KKB49744.1

Subsystem: Carbon fixation in photosynthetic organisms